v4.1.2 (Halion1/dFBA-Y.lipo): Synthesis and degradation of ketone bodies
Organism: Yarrowia lipolytica
6 reactions and 5 genes.

1. acetyl-CoA C-acetyltransferase, EC 2.3.1.9
   2 acetyl-CoA => acetoacetyl-CoA + CoA  (cytoplasm)
   Genes: YALI0B08536g or YALI0E11099g

2. hydroxymethylglutaryl CoA synthase, EC 2.3.3.10
   acetoacetyl-CoA + acetyl-CoA + H2O => 3-hydroxy-3-methylglutaryl-CoA + CoA + H+  (cytoplasm)
   Genes: YALI0F30481g
   Note: Reaction included due to orthology and bidirectional BLAST with S. cerevisiae gene, added by getModelFromHomology

3. acetyl-CoA C-acetyltransferase, EC 2.3.1.9
   2 acetyl-CoA => acetoacetyl-CoA + CoA  (mitochondrion)
   Genes: YALI0B08536g or YALI0E11099g

4. hydroxymethylglutaryl CoA synthase, EC 2.3.3.10
   acetoacetyl-CoA + acetyl-CoA + H2O => 3-hydroxy-3-methylglutaryl-CoA + CoA + H+  (mitochondrion)
   Genes: YALI0F30481g
   Note: Reaction included due to orthology and bidirectional BLAST with S. cerevisiae gene, added by getModelFromHomology

5. hydroxymethylglutaryl-CoA lyase, EC 4.1.3.4
   3-hydroxy-3-methylglutaryl-CoA => acetyl-CoA + acetoacetate  (mitochondrion)
   Genes: YALI0B22550g
   Note: Manual curation from iYali4

6. succinyl-CoA:acetoacetate CoA-transferase, EC 2.8.3.5
   succinyl-CoA + acetoacetate <=> acetoacetyl-CoA + succinate  (mitochondrion)
   Genes: YALI0F26587g
   Note: Reaction included from KEGG